Citric Acid Cycle in Achromobacter xylosoxidans
Subsystem of Achromobacter xylosoxidans HH1101_G1394 (cristalzucsd/Achromobacter_xylosoxidans), a genome-scale metabolic model of Achromobacter xylosoxidans. It holds 11 reactions and 23 genes.
The model file names no subsystems; reactions are grouped by the subsystem or pathway that their identifiers have in BiGG, VMH, KEGG or MetaCyc, so a group may be only a fragment of its pathway.

reaction | equation | compartment | EC | gene rule | PMID
Fumarate reductase | Fumarate + 2-Demethylmenaquinol 8 => 2-Demethylmenaquinone 8 + Succinate | cytoplasm | 1.3.99.1 | fig|222.470.peg.1514 or fig|222.470.peg.2485 or fig|222.470.peg.2485 | -
Succinyl-CoA synthetase (ADP-forming) | ATP + Succinate + Coenzyme A <=> ADP + Phosphate + Succinyl-CoA | cytoplasm | 6.2.1.5 | fig|222.470.peg.3713 and fig|222.470.peg.3714 | -
Fumarase | Fumarate + H2O <=> L-Malate | cytoplasm | 4.2.1.2 | fig|222.470.peg.1127 or fig|222.470.peg.1127 or fig|222.470.peg.1127 | -
Malate dehydrogenase | Nicotinamide adenine dinucleotide + L-Malate <=> H+ + Oxaloacetate + Nicotinamide adenine dinucleotide - reduced | cytoplasm | 1.1.1.37, 1.1.1.299 | fig|222.470.peg.1587 or fig|222.470.peg.3489 or fig|222.470.peg.3889 or fig|222.470.peg.5144 | -
Citrate synthase | Acetyl-CoA + H2O + Oxaloacetate => H+ + Citrate + Coenzyme A | cytoplasm | 2.3.3.16, 2.3.3.1, 2.3.3.3 | fig|222.470.peg.3496 | -
Aconitase (half-reaction A, Citrate hydro-lyase) | Citrate <=> H2O + Cis-Aconitate | cytoplasm | 4.2.1.3 | fig|222.470.peg.62 or fig|222.470.peg.470 or fig|222.470.peg.3063 | -
Aconitase (half-reaction B, Isocitrate hydro-lyase) | H2O + Cis-Aconitate <=> Isocitrate | cytoplasm | 4.2.1.3 | fig|222.470.peg.62 or fig|222.470.peg.470 or fig|222.470.peg.3063 | -
Isocitrate dehydrogenase (NADP) | Nicotinamide adenine dinucleotide phosphate + Isocitrate <=> 2-Oxoglutarate + Nicotinamide adenine dinucleotide phosphate - reduced + CO2 | cytoplasm | 1.1.1.42 | fig|222.470.peg.6073 or fig|222.470.peg.777 | -
2-Oxogluterate dehydrogenase | 2-Oxoglutarate + Nicotinamide adenine dinucleotide + Coenzyme A => Nicotinamide adenine dinucleotide - reduced + CO2 + Succinyl-CoA | cytoplasm | 1.2.1.52, 2.3.1.61, 1.8.1.4, 1.2.4.2 | fig|222.470.peg.3507 or fig|222.470.peg.3509 or (fig|222.470.peg.3510 and fig|222.470.peg.5475 and fig|222.470.peg.5527 and fig|222.470.peg.5773 and fig|222.470.peg.2522) | -
Malate dehydrogenase (ubiquinone 8 as acceptor) | L-Malate + Ubiquinone-8 => Ubiquinol-8 + Oxaloacetate | cytoplasm | - | fig|222.470.peg.6041 | -
Malate oxidase | O2 + L-Malate => Hydrogen peroxide + Oxaloacetate | cytoplasm | 1.1.5.4 | fig|222.470.peg.6041 | -